A KEGG organism pathway
Organism: Candidatus Chromulinivorax destructor (Prokaryotes > Bacteria > Bacteria incertae sedis > Chromulinivorax)
Genes are placed on KEGG's reference pathway by orthology. The organism may not use every step.
Only part of this genome's gene assignments is listed here.

Reaction sequence 1 (genes listed for only part of it):
(1) ADP <=> dADP. Reaction R02017.
(2) dADP <=> dATP. ATP + dADP <=> ADP + dATP (R01137, EC 2.7.4.6). Catalysed by nucleoside-diphosphate kinase: C0J27_03240.
(3) New starting compound: GDP <=> dGDP. Reaction R02019.
(4) dGDP <=> dGTP. ATP + dGDP <=> ADP + dGTP (R01857, EC 2.7.4.6). Catalysed by nucleoside-diphosphate kinase: C0J27_03240.
(5) New starting compound: CDP <=> dCDP. Reaction R02024.
(6) dCDP <=> dCTP. ATP + dCDP <=> ADP + dCTP (R02326, EC 2.7.4.6). Catalysed by nucleoside-diphosphate kinase: C0J27_03240.
(7) New starting compound: UDP <=> dUDP. Reaction R02018.
(8) dUDP <=> dUTP. ATP + dUDP <=> ADP + dUTP (R02331, EC 2.7.4.6). Catalysed by nucleoside-diphosphate kinase: C0J27_03240.

Further reactions:
D-Glyceraldehyde 3-phosphate <=> Glycerone phosphate (R01015, EC 5.3.1.1). Catalysed by triosephosphate isomerase (TIM): C0J27_03710.
Glycine <=> L-Serine. 5,10-Methylenetetrahydrofolate + Glycine + H2O <=> Tetrahydrofolate + L-Serine (R00945, EC 2.1.2.1). Catalysed by glycine hydroxymethyltransferase: glyA (C0J27_03190).
dTMP <=> dTDP. ATP + dTMP <=> ADP + dTDP (R02094, EC 2.7.4.9). Catalysed by dTMP kinase: tmk (C0J27_02575).
dTDP <=> dTTP. ATP + dTDP <=> ADP + dTTP (R02093, EC 2.7.4.6). Catalysed by nucleoside-diphosphate kinase: C0J27_03240.
UDP-N-acetyl-alpha-D-glucosamine <=> UDP-N-acetyl-3-(1-carboxyvinyl)-D-glucosamine. Phosphoenolpyruvate + UDP-N-acetyl-alpha-D-glucosamine <=> UDP-N-acetyl-3-(1-carboxyvinyl)-D-glucosamine + Orthophosphate (R00660, EC 2.5.1.7). Catalysed by UDP-N-acetylglucosamine 1-carboxyvinyltransferase: murA (C0J27_02025).
UDP-N-acetyl-3-(1-carboxyvinyl)-D-glucosamine <=> UDP-N-acetylmuramate. UDP-N-acetylmuramate + NAD+ <=> UDP-N-acetyl-3-(1-carboxyvinyl)-D-glucosamine + NADH + H+ (R03191, EC 1.3.1.98). Catalysed by UDP-N-acetylmuramate dehydrogenase: murB (C0J27_03895).
UDP-N-acetyl-3-(1-carboxyvinyl)-D-glucosamine <=> UDP-N-acetylmuramate. UDP-N-acetylmuramate + NADP+ <=> UDP-N-acetyl-3-(1-carboxyvinyl)-D-glucosamine + NADPH + H+ (R03192, EC 1.3.1.98). Catalysed by UDP-N-acetylmuramate dehydrogenase: murB.
ADP <=> ATP. ATP + NDP <=> ADP + Nucleoside triphosphate (R00331, EC 2.7.4.6). Catalysed by nucleoside-diphosphate kinase: C0J27_03240.
GDP <=> GTP. ATP + GDP <=> ADP + GTP (R00330, EC 2.7.4.6). Catalysed by nucleoside-diphosphate kinase: C0J27_03240.
UDP <=> UTP. ATP + UDP <=> ADP + UTP (R00156, EC 2.7.4.6). Catalysed by nucleoside-diphosphate kinase: C0J27_03240.
CTP <=> CDP. ATP + CDP <=> ADP + CTP (R00570, EC 2.7.4.6). Catalysed by nucleoside-diphosphate kinase: C0J27_03240.
1D-myo-Inositol 3-phosphate <=> myo-Inositol. 1D-myo-Inositol 3-phosphate + H2O <=> myo-Inositol + Orthophosphate (R01187, EC 3.1.3.25). Catalysed by myo-inositol-1(or 4)-monophosphatase: C0J27_05000.
Mandelonitrile <=> Prunasin. Prunasin + H2O <=> Mandelonitrile + D-Glucose (R02558, EC 3.2.1.21). Catalysed by beta-glucosidase: C0J27_00930.
Prunasin <=> Amygdalin. Prunasin + D-Glucose <=> Amygdalin + H2O (R02985, EC 3.2.1.21). Catalysed by beta-glucosidase: C0J27_00930.
Quercetin <=> Isoquercitrin. Isoquercitrin + H2O <=> Quercetin + beta-D-Glucose (R13065, EC 3.2.1.21). Catalysed by beta-glucosidase: C0J27_00930.
Adenylyl sulfate <=> P1,P4-Bis(5'-adenosyl)tetraphosphate. Adenylyl sulfate + ATP <=> Sulfate + P1,P4-Bis(5'-adenosyl)tetraphosphate (R01618, EC 2.7.7.53). Catalysed by ATP adenylyltransferase: C0J27_03475.
P1,P4-Bis(5'-adenosyl)tetraphosphate <=> ADP. ADP + ATP <=> Orthophosphate + P1,P4-Bis(5'-adenosyl)tetraphosphate (R00126, EC 2.7.7.53). Catalysed by ATP adenylyltransferase: C0J27_03475.
Dimethylallyl diphosphate <=> tRNA containing 6-isopentenyladenosine. Dimethylallyl diphosphate + tRNA adenine <=> Diphosphate + tRNA containing 6-isopentenyladenosine (R01122, EC 2.5.1.75). Catalysed by tRNA dimethylallyltransferase: miaA (C0J27_00195).
Cytidine <=> Uridine. Cytidine + H2O <=> Uridine + Ammonia (R01878, EC 3.5.4.5). Catalysed by cytidine deaminase: cdd (C0J27_00925).
CDP <=> CMP. ATP + CMP <=> ADP + CDP (R00512, EC 2.7.4.25). Catalysed by CMP/dCMP kinase: cmk (C0J27_04700).
dUDP <=> dUMP. ATP + dUMP <=> ADP + dUDP (R02098, EC 2.7.4.9). Catalysed by dTMP kinase: tmk.
L-Serine <=> 5,10-Methylenetetrahydromethanopterin. L-Serine + 5,6,7,8-Tetrahydromethanopterin <=> 5,10-Methylenetetrahydromethanopterin + Glycine + H2O (R09099, EC 2.1.2.1). Catalysed by glycine hydroxymethyltransferase: glyA.
Inositol 1-phosphate <=> myo-Inositol. Inositol 1-phosphate + H2O <=> myo-Inositol + Orthophosphate (R01185, EC 3.1.3.25). Catalysed by myo-inositol-1(or 4)-monophosphatase: C0J27_05000.
UDP-N-acetylmuramoyl-L-alanyl-D-glutamyl-6-carboxy-L-lysyl-D-alanyl-D-alanine <=> Undecaprenyl-diphospho-N-acetylmuramoyl-L-alanyl-D-glutamyl-meso-2,6-diaminopimeloyl-D-alanyl-D-alanine. UDP-N-acetylmuramoyl-L-alanyl-D-glutamyl-6-carboxy-L-lysyl-D-alanyl-D-alanine + di-trans,poly-cis-Undecaprenyl phosphate <=> UMP + Undecaprenyl-diphospho-N-acetylmuramoyl-L-alanyl-D-glutamyl-meso-2,6-diaminopimeloyl-D-alanyl-D-alanine (R05630, EC 2.7.8.13). Catalysed by phospho-N-acetylmuramoyl-pentapeptide-transferase: mraY (C0J27_03840).
Cellobiose <=> D-Glucose. Cellobiose + H2O <=> 2 D-Glucose (R00306, EC 3.2.1.21). Catalysed by beta-glucosidase: C0J27_00930.
Cellodextrin <=> Cellobiose. Cellodextrin + (n-2) H2O <=> (n-2) D-Glucose + Cellobiose (R02887, EC 3.2.1.21). Catalysed by beta-glucosidase: C0J27_00930.
beta-D-Glucoside <=> D-Glucose. beta-D-Glucoside + H2O <=> D-Glucose + ROH (R03527, EC 3.2.1.21). Catalysed by beta-glucosidase: C0J27_00930.
dCDP <=> dCMP. ATP + dCMP <=> ADP + dCDP (R01665, EC 2.7.4.25). Catalysed by CMP/dCMP kinase: cmk.
L-Alanine <=> D-Alanine (R00401, EC 5.1.1.1). Catalysed by alanine racemase: alr (C0J27_03005), alr (C0J27_04030).
Thymidine <=> dTMP. ATP + Thymidine <=> ADP + dTMP (R01567, EC 2.7.1.21). Catalysed by thymidine kinase: C0J27_02030.
Naringenin <=> Naringenin 7-O-beta-D-glucoside. Naringenin 7-O-beta-D-glucoside + H2O <=> Naringenin + beta-D-Glucose (R13081, EC 3.2.1.21). Catalysed by beta-glucosidase: C0J27_00930.
(S)-4-Hydroxymandelonitrile <=> Dhurrin. Dhurrin + H2O <=> (S)-4-Hydroxymandelonitrile + beta-D-Glucose (R10035, EC 3.2.1.21). Catalysed by beta-glucosidase: C0J27_00930.
myo-Inositol 4-phosphate <=> myo-Inositol. myo-Inositol 4-phosphate + H2O <=> myo-Inositol + Orthophosphate (R01186, EC 3.1.3.25). Catalysed by myo-inositol-1(or 4)-monophosphatase: C0J27_05000.
CDP-diacylglycerol <=> Phosphatidylglycerophosphate. CDP-diacylglycerol + sn-Glycerol 3-phosphate <=> CMP + Phosphatidylglycerophosphate (R01801, EC 2.7.8.5). Catalysed by CDP-diacylglycerol---glycerol-3-phosphate 3-phosphatidyltransferase: pgsA (C0J27_01425).
ITP <=> IDP. ATP + IDP <=> ADP + ITP (R00722, EC 2.7.4.6). Catalysed by nucleoside-diphosphate kinase: C0J27_03240.
Deoxycytidine <=> Deoxyuridine. Deoxycytidine + H2O <=> Deoxyuridine + Ammonia (R02485, EC 3.5.4.5). Catalysed by cytidine deaminase: cdd.
Deoxyuridine <=> dUMP. ATP + Deoxyuridine <=> ADP + dUMP (R02099, EC 2.7.1.21). Catalysed by thymidine kinase: C0J27_02030.
UDP-N-acetylmuramoyl-L-alanine <=> UDP-N-acetylmuramoyl-L-alanyl-D-glutamate. ATP + UDP-N-acetylmuramoyl-L-alanine + D-Glutamate <=> ADP + Orthophosphate + UDP-N-acetylmuramoyl-L-alanyl-D-glutamate (R02783, EC 6.3.2.9). Catalysed by UDP-N-acetylmuramoylalanine--D-glutamate ligase: murD (C0J27_00580).
UDPMurNAc(oyl-L-Ala-D-gamma-Glu-L-Lys-D-Ala-D-Ala) <=> MurAc(oyl-L-Ala-D-gamma-Glu-L-Lys-D-Ala-D-Ala)-diphospho-undecaprenol. UDPMurNAc(oyl-L-Ala-D-gamma-Glu-L-Lys-D-Ala-D-Ala) + di-trans,poly-cis-Undecaprenyl phosphate <=> UMP + MurAc(oyl-L-Ala-D-gamma-Glu-L-Lys-D-Ala-D-Ala)-diphospho-undecaprenol (R05629, EC 2.7.8.13). Catalysed by phospho-N-acetylmuramoyl-pentapeptide-transferase: mraY.
Glutaminyl-tRNA <=> L-Glutamyl-tRNA(Gln). Glutaminyl-tRNA + L-Glutamate + Orthophosphate + ADP <=> L-Glutamyl-tRNA(Gln) + L-Glutamine + ATP + H2O (R03905, EC 6.3.5.7). Catalysed by aspartyl-tRNA(Asn)/glutamyl-tRNA(Gln) amidotransferase subunit A: gatA (C0J27_01370); aspartyl-tRNA(Asn)/glutamyl-tRNA(Gln) amidotransferase subunit B: C0J27_03685.
Linamarin <=> Acetone cyanohydrin. Linamarin + H2O <=> Acetone cyanohydrin + beta-D-Glucose (R10040, EC 3.2.1.21). Catalysed by beta-glucosidase: C0J27_00930.
Daidzin <=> Daidzein. Daidzin + H2O <=> Daidzein + beta-D-Glucose (R13051, EC 3.2.1.21). Catalysed by beta-glucosidase: C0J27_00930.

Other genes on the map:
atpB (C0J27_02170): F-type H+-transporting ATPase subunit a [K02108]
C0J27_02390: hypothetical protein [K02110]
atpD (C0J27_03560): F-type H+/Na+-transporting ATPase subunit beta [K02112; EC 7.1.2.2, 7.2.2.1]
atpH (C0J27_02375): F-type H+-transporting ATPase subunit delta [K02113]
C0J27_03565: hypothetical protein [K02114]
C0J27_02015: hypothetical protein [K02115]
C0J27_04130: hypothetical protein [K03587; EC 3.4.16.4]
mrdA (C0J27_05020): penicillin-binding protein 2 [K05515; EC 3.4.16.4]

This pathway is Metabolic pathways - Candidatus Chromulinivorax destructor.
KEGG pathway cdes01100
Class: Pathway map
